GCA_900475675.1 (dienerlab/2026_strain_course): L-tyrosine biosynthesis II
Organism: an organism or community that the file does not name
3 reactions and 3 genes.

reaction | equation | compartment | EC | gene rule | PMID
rxn01256_c0: Chorismate pyruvatemutase | Chorismate → Prephenate | cytosol | 5.4.99.5 | LS483403_1_1115 | -
rxn01270_c0: L-arogenate:2-oxoglutarate aminotransferase | Oxaloacetate + Pretyrosine ⇌ L-Aspartate + Prephenate | cytosol | 2.6.1.1, 2.6.1.57, 2.6.1.27 | LS483403_1_1180 or LS483403_1_21 | -
rxn05036_c0: L-arogenate:2-oxoglutarate aminotransferase | 2-Oxoglutarate + Pretyrosine ⇌ L-Glutamate + Prephenate | cytosol | 2.6.1.79 | LS483403_1_1180 | -

Genes: LS483403_1_1115, LS483403_1_1180, LS483403_1_21